AGORA 1.03 Arthrobacter castelli DSM 16402: Lysine metabolism
Organism: Arthrobacter castelli DSM 16402
10 reactions and 15 genes.

1. Lysine biosynthesis AAA pathway 2/AcetylCoA to Lysine (ACCOALYS2)
   N2-Acetyl-L-aminoadipyl-delta-phosphate + NADPH -> N2-Acetyl-L-aminoadipate semialdehyde + NADP+ + phosphate  (cytosol)
   Genes: g.207043.CDS.3156

2. N-acetyl-L,L-diaminopimelate deacetylase (DAPDA), EC 3.5.1.47
   H2O + N6-Acetyl-LL-2,6-diaminoheptanedioate <-> LL-2,6-Diaminoheptanedioate + acetate  (cytosol)
   Genes: g.207043.CDS.2471 or g.207043.CDS.3763 or g.207043.CDS.3812

3. diaminopimelate epimerase (DAPE), EC 5.1.1.7
   LL-2,6-Diaminoheptanedioate <-> meso-2,6-Diaminoheptanedioate  (cytosol)
   Genes: g.207043.CDS.3818

4. diaminopimelate decarboxylase (DAPDC), EC 4.1.1.20
   meso-2,6-Diaminoheptanedioate + H+ -> CO2 + L-lysinium(1+)  (cytosol)
   Genes: g.207043.CDS.906

5. dihydrodipicolinate synthase (DHDPS)
   L-Aspartate 4-semialdehyde + pyruvate -> 2,3-Dihydrodipicolinate + 2 H2O + H+  (cytosol)
   Genes: g.207043.CDS.98 or g.207043.CDS.3576 or g.207043.CDS.3148 or g.207043.CDS.294 or g.207043.CDS.960

6. dihydrodipicolinate reductase (NADPH) (DHDPRy), EC 1.3.1.26
   2,3-Dihydrodipicolinate + H+ + NADPH -> NADP+ + 2,3,4,5-Tetrahydrodipicolinate  (cytosol)
   Genes: g.207043.CDS.3192

7. tetrahydrodipicolinate succinylase (THDPS), EC 2.3.1.117
   H2O + Succinyl-CoA + 2,3,4,5-Tetrahydrodipicolinate -> CoA + N-Succinyl-2-L-amino-6-oxoheptanedioate  (cytosol)
   Genes: g.207043.CDS.1658 or g.207043.CDS.1658

8. succinyldiaminopimelate transaminase (SDPTA), EC 2.6.1.17
   2-Oxoglutarate + N-Succinyl-LL-2,6-diaminoheptanedioate <-> L-glutamate(1-) + N-Succinyl-2-L-amino-6-oxoheptanedioate  (cytosol)
   Genes: g.207043.CDS.983

9. L-2-Amino-6-oxopimelate conversion to 2,3,4,5-Tetrahydrodipicolinate (spontaneous) (L2A6ODs)
   L-2-Amino-6-oxopimelate -> H2O + H+ + 2,3,4,5-Tetrahydrodipicolinate  (cytosol)
   Genes: unknown gene

10. succinyl-diaminopimelate desuccinylase (SDPDS), EC 3.5.1.18
   H2O + N-Succinyl-LL-2,6-diaminoheptanedioate -> LL-2,6-Diaminoheptanedioate + Succinate  (cytosol)
   Genes: g.207043.CDS.1356